One subsystem of SRR9205582.asm1 (Gibbons-Lab/2021_microbiome_course_data), a genome-scale metabolic model of an organism or community that the file does not name: 11 reactions and 8 genes.
The model file names no subsystems; reactions are grouped by the subsystem or pathway that their identifiers have in BiGG, VMH, KEGG or MetaCyc, so a group may be only a fragment of its pathway.

reaction | equation | compartment | EC | gene rule | PMID
N-Acetylneuraminate pyruvate-lyase | N-Acetyl-D-mannosamine + H2O + Phosphoenolpyruvate <-> N-Acetylneuraminate + Phosphate | cytosol | 2.5.1.56 | - | -
Murein D,D-carboxypeptidase (murein5p3p) (periplasm) | H2O + Two linked disacharide pentapeptide and tripeptide murein units (uncrosslinked, middle of chain) -> D-Alanine + Two linked disacharide tetrapeptide and tripeptide murein units (uncrosslinked, middle of chain) | periplasm | 3.4.16.4 | k141_814_151 | -
Murein polymerizing transglycosylase | 2 Undecaprenyl-diphospho-N-acetylmuramoyl-(N-acetylglucosamine)-L-ala-D-glu-meso-2,6-diaminopimeloyl-D-ala-D-ala [cytosol] -> 2 H+ [cytosol] + Two linked disacharide pentapeptide murein units (uncrosslinked, middle of chain) [periplasm] + 2 Undecaprenyl diphosphate [cytosol] | several | - | k141_1558_133 or k141_1792_5 or k141_619_75 or (k141_1558_133 and k141_1792_5) or (k141_1558_133 and k141_619_81) or (k141_1095_44 and k141_1558_133 and k141_619_81) or (k141_1558_133 and k141_1780_22 and k141_619_81) or (k141_1558_133 and k141_1792_5 and k141_619_81) | -
Murein crosslinking transpeptidase 1A:(A2pm->D-ala) (periplasm) | Two linked disacharide pentapeptide murein units (uncrosslinked, middle of chain) -> D-Alanine + Two disacharide linked murein units, pentapeptide crosslinked tetrapeptide (A2pm->D-ala) (middle of chain) | periplasm | - | k141_1095_44 or k141_1792_5 or k141_619_75 or k141_814_79 or (k141_1792_5 and k141_619_75) | -
Murein D,D-carboxypeptidase (murein5px4p) (periplasm) | H2O + Two disacharide linked murein units, pentapeptide crosslinked tetrapeptide (A2pm->D-ala) (middle of chain) -> D-Alanine + Two disacharide linked murein units, tetrapeptide corsslinked tetrapeptide (A2pm->D-ala) (middle of chain) | periplasm | 3.4.16.4 | k141_814_151 | -
Murein crosslinking transpeptidase 1B:(A2pm->A2pm) (periplasm) | Two linked disacharide pentapeptide murein units (uncrosslinked, middle of chain) -> D-Alanyl-D-alanine + Two disacharide linked murein units, pentapeptide corsslinked tripeptide (A2pm->A2pm) (middle of chain) | periplasm | - | k141_1095_44 or k141_1792_5 or k141_814_79 | -
Murein D,D-carboxypeptidase (murein5p5p) (periplasm) | H2O + Two linked disacharide pentapeptide murein units (uncrosslinked, middle of chain) -> D-Alanine + Two linked disacharide pentapeptide and tetrapeptide murein units (uncrosslinked, middle of chain) | periplasm | 3.4.16.4 | k141_814_151 | -
Murein D,D-carboxypeptidase (murein5p4p) (periplasm) | H2O + Two linked disacharide pentapeptide and tetrapeptide murein units (uncrosslinked, middle of chain) -> D-Alanine + Two linked disacharide tetrapeptide murein units (uncrosslinked, middle of chain) | periplasm | 3.4.16.4 | k141_814_151 | -
Murein polymerizing transglycosylase 2 (three linked units) | Two linked disacharide pentapeptide murein units (uncrosslinked, middle of chain) [periplasm] + Undecaprenyl-diphospho-N-acetylmuramoyl-(N-acetylglucosamine)-L-ala-D-glu-meso-2,6-diaminopimeloyl-D-ala-D-ala [cytosol] -> H+ [cytosol] + Three linked disacharide pentapeptide murein units (uncrosslinked, middle of chain) [periplasm] + Undecaprenyl diphosphate [cytosol] | several | - | k141_1558_133 or k141_1792_5 or (k141_1558_133 and k141_1792_5) or (k141_1558_133 and k141_619_81) or (k141_1095_44 and k141_1558_133 and k141_619_81) or (k141_1558_133 and k141_1780_22 and k141_619_81) or (k141_1558_133 and k141_1792_5 and k141_619_81) | -
Murein crosslinking transpeptidase 1A:(A2pm->D-ala) (periplasm) | Three linked disacharide pentapeptide murein units (uncrosslinked, middle of chain) -> 2 D-Alanine + Three disacharide linked murein units (pentapeptide crosslinked tetrapeptide (A2pm->D-ala) tetrapeptide corsslinked tetrapeptide (A2pm->D-ala)) (middle of chain) | periplasm | - | k141_1095_44 or k141_1792_5 or k141_619_75 or k141_814_79 or (k141_1792_5 and k141_619_75) | -
Murein D,D-carboxypeptidase (murein5px4px4p) (periplasm) | H2O + Three disacharide linked murein units (pentapeptide crosslinked tetrapeptide (A2pm->D-ala) tetrapeptide corsslinked tetrapeptide (A2pm->D-ala)) (middle of chain) -> D-Alanine + Three disacharide linked murein units (tetrapeptide crosslinked tetrapeptide (A2pm->D-ala) & tetrapeptide corsslinked tetrapeptide (A2pm->D-ala)) (middle of chain) | periplasm | 3.4.16.4 | k141_814_151 | -

Genes: k141_1095_44, k141_1792_5, k141_619_75, k141_814_79, k141_814_151, k141_1558_133, k141_619_81, k141_1780_22

Subsystem: Murein Biosynthesis